Xenobiotics metabolism in Vibrio parahaemolyticus AQ3810
Subsystem of AGORA2 Vibrio parahaemolyticus AQ3810, a genome-scale metabolic model of Vibrio parahaemolyticus AQ3810, version 2.01. It holds 42 reactions and 49 genes.

- Acetylbenzene + CO2 <=> Benzoyl acetate + H+ in the cytosol. Acetophenone: carbon-dioxide ligase, encoded by WP_005463621.1.
- Aldophosphamide + H+ + NADH <=> Alcophosphamide + NAD+ in the cytosol. alcophosphamide:NAD+ oxidoreductase, encoded by WP_050601918.1 or WP_005454895.1 or D030_RS02075 or D030_RS08340 or WP_005459658.1 or D030_RS07020 or WP_005460396.1 or WP_005461954.1 or WP_031842457.1.
- H2O + NAD+ + o-Formylbenzoic acid <=> 2 H+ + NADH + Phthalate in the cytosol. 2-carboxybenzaldehyde dehydrogenase, encoded by WP_005460137.1 or D030_RS08325 or D030_RS08040 or WP_005479551.1.
- H+ + 2,3,5-Trichloro-cis,cis-muconate <=> Hydrochloric Acid + 2,5-Dichloro-carboxymethylenebut-2-en-4-olide in the cytosol. 2-chloro-2,5-dihydro-5-oxofuran-2-acetate lyase, encoded by WP_005461441.1.
- 3-Chloro-cis,cis-muconate + H+ <=> Hydrochloric Acid + 4-Carboxymethylenebut-2-en-4-olide in the cytosol. 3-Chloro-cis,cis-muconate cycloisomerisation, encoded by WP_005461441.1.
- Hydrochloric Acid + trans-2-Chlorodienelactone <=> 2,5-Dichloro-cis,cis-muconate + H+ in the cytosol. 2,5-Dichloro-cis,cis-muconate synthase, encoded by WP_005461441.1.
- Dichloromethane + H2O <=> 2 Hydrochloric Acid + formaldehyde in the cytosol. Dichloromethane chloride-lyase (chloride-hydrolysing), encoded by D030_RS24665 or D030_RS10825 or D030_RS23000 or WP_005459083.1 or WP_031843658.1 or D030_RS16185.
- formaldehyde + Mycothiol + NAD+ <=> H+ + NADH + S-Formylmycothiol in the cytosol. formaldehyde:NAD+ oxidoreductase (mycothiol-formylating), encoded by D030_RS08325 or WP_005460137.1 or D030_RS08040 or WP_005479551.1.
- Cyclohexylamine + H2O + O2 => Cyclohexanone + Hydrogen peroxide + Ammonium in the cytosol. Cyclohexylamine:oxygen oxidoreductase (deaminating), encoded by WP_021450035.1 or D030_RS09755.
- 6-Oxohexanoate + H+ <=> Cyclohexan-1,2-dione + H2O in the cytosol. cyclohexane-1,2-dione acylhydrolase (decyclizing), encoded by D030_RS06795.
- cis-3-Chloro-2-propene-1-ol + NAD+ <=> cis-3-Chloroallyl aldehyde + H+ + NADH in the cytosol. cis-3-Chloro-2-propene-1-ol:NAD+ oxidoreductase, encoded by WP_005454895.1 or WP_050601918.1 or D030_RS02075 or WP_031842457.1 or WP_005461954.1 or WP_005460396.1 or D030_RS07020 or WP_005459658.1 or D030_RS08340.
- Cyclopropylmelamine + H2O + H+ <=> N-Cyclopropylammeline + Ammonium in the cytosol. Cyromazine hydrolase, encoded by D030_RS21840.
- N-Cyclopropylammeline + H2O + H+ <=> N-Cyclopropylammelide + Ammonium in the cytosol. N-Cyclopropylammeline Hydrolase, encoded by D030_RS21840.
- N-Cyclopropylammelide + H2O + H+ <=> Cyanuric acid + Cyclopropylamine in the cytosol. N-Cyclopropylammelide Hydrolase, encoded by D030_RS21840.
- 3,4-Dichloroaniline + Malonyl-CoA <=> N-(3,4-Dichlorophenyl)-malonamate + CoA in the cytosol. Malonyl-CoA:3,4-dichloroaniline N-malonyltransferase, encoded by WP_005464979.1 or D030_RS14235.
- 2,4-Dihydroxyacetophenone + O2 <=> 4-hydroxybenzoate + Formate + 2 H+ in the cytosol. 2,4-dihydroxyacetophenone oxidoreductase (C-C-bond-cleaving), encoded by WP_005464137.1 or D030_RS01210.
- 5,6-Dihydro-5-fluorouracil + H2O <=> alpha-Fluoro-beta-ureidopropionic acid + H+ in the cytosol. 5,6-dihydro-5-fluorouracil amidohydrolase, encoded by D030_RS01650.
- 5-Deoxy-5-fluorocytidine + H2O + H+ <=> 5-Deoxy-5-fluorouridine + Ammonium in the cytosol. 5-deoxy-5-fluorocytidine aminohydrolase, encoded by D030_RS04205.
- (10E,12Z,15Z)-(9S)-9-Hydroperoxyoctadeca-10,12,15-trienoic acid <=> 9,10-Epoxyoctadecatrienoic acid + H2O in the cytosol. 9,10-Epoxyoctadecatrienoate hydrolase, encoded by WP_005461946.1.
- 5-Fluorodeoxyuridine + ATP <=> 5-Fluorodeoxyuridine monophosphate + ADP in the cytosol. ATP:5-fluorodeoxyuridine 5-phosphotransferase, encoded by WP_005454655.1.
- Fluoroacetaldehyde + L-threonine <=> 4-Fluoro-L-threonine + Acetaldehyde in the cytosol. fluoroacetaldehyde:L-threonine aldehydetransferase, encoded by WP_005456507.1.
- 2-Fluoro-cis,cis-muconate + H+ <=> 5-Fluoromuconolactone in the cytosol. 5-fluoromuconolactone lyase (decyclizing), encoded by WP_005461441.1.
- 5-Fluorouracil + H+ + 5-Phospho-alpha-D-ribose 1-diphosphate <=> 5-Fluorouridine monophosphate + Diphosphate in the cytosol. 5-fluorouridine monophosphate:diphosphate phospho-alpha-D-ribosyl-transferase, encoded by D030_RS08080 or WP_005460097.1.
- ATP + Guanidinoethyl methyl phosphate <=> ADP + H+ + N-Phosphoguanidinoethyl methyl phosphate in the cytosol. ATP:guanidinoethyyl-methyl-phosphate phosphotransferase, encoded by D030_RS24365 or WP_005460183.1.
- Chloral Hydrate + H+ + NADH => Trichloroethanol + H2O + NAD+ in the cytosol. Trichloroethanol:NAD+ Oxidoreductase (EC 1.1.1.1), encoded by D030_RS02075 or WP_031842457.1 or WP_005461954.1 or WP_005460396.1 or D030_RS07020 or WP_005459658.1 or D030_RS08340 or WP_005454895.1 or WP_050601918.1.
- 2-Hydroxy-4-hydroxymethyl-benzaldehyde + H2O + NAD+ <=> 4-Hydroxymethylsalicylate + 2 H+ + NADH in the cytosol. 4-Hydroxymethylsalicylaldehyde: NAD+ Oxidoreductase, encoded by WP_005479551.1 or WP_005460137.1 or D030_RS08325 or D030_RS08040.
- 1-Hydroxy-2-naphthaldehyde + H2O + NAD+ <=> 1-Hydroxy-2-naphthoate + 2 H+ + NADH in the cytosol. 1-Hydroxy-2-naphthaldehyde: NAD+ Oxidoreductase, encoded by D030_RS08040 or D030_RS08325 or WP_005460137.1 or WP_005479551.1.
- 6-Oxo-2-hydroxycyclohexane-1-carboxyl-CoA + H2O <=> 3-Hydroxypimelyl-CoA + H+ in the cytosol. 2-hydroxy-6-oxocyclohexane-1-carbonyl-CoA hydrolase (decyclizing), encoded by WP_005464966.1 or D030_RS14225.
- 4-Hydroxy-5-phenyltetrahydro-1,3-oxazin-2-one + NAD+ <=> 5-Phenyl-1,3-oxazinane-2,4-dione + H+ + NADH in the cytosol. 4-hydroxy-5-phenyltetrahydro-1,3-oxazin-2-one:NAD+ oxidoreductase, encoded by WP_005454895.1 or WP_050601918.1 or D030_RS02075 or WP_005460396.1 or WP_005461954.1 or D030_RS07020 or WP_031842457.1 or D030_RS08340 or WP_005459658.1.
- 3-Isopropylbut-3-enoyl-CoA + H2O <=> 3-Isopropylbut-3-enoic acid + CoA + 2 H+ in the cytosol. 3-Isopropylbut-3-enoyl-CoA thioesterase, encoded by D030_RS14225 or WP_005464966.1.
- 2-Oxocyclohexane-1-carbonyl-CoA + H2O <=> 2 H+ + Pimeloyl-CoA in the cytosol. 2-Ketocyclohexane-1-carboxyl-CoA Hydrolase, encoded by D030_RS14225 or WP_005464966.1.
- ATP + Deoxy-5-methylcytidylate <=> 5-Methyldeoxycytidine diphosphate + ADP in the cytosol. ATP:5-methyldeoxycytidine-5-phosphate phosphotransferase, encoded by WP_005484104.1.
- H2O + 2-Hydroxy-3-methylbenzaldehyde + NAD+ <=> 3-Methylsalicylate + 2 H+ + NADH in the cytosol. 3-Methylsalicylaldehyde: NAD+ Oxidoreductase, encoded by D030_RS08040 or D030_RS08325 or WP_005460137.1 or WP_005479551.1.
- 1-Naphthaldehyde + H2O + NAD+ <=> alpha-Naphthoic acid + 2 H+ + NADH in the cytosol. 1-Naphthaldehyde: NAD+ Oxidoreductase, encoded by D030_RS08325 or WP_005460137.1 or D030_RS08040 or WP_005479551.1.
- 2-Naphthaldehyde + H2O + NAD+ <=> beta-Naphthoic acid + 2 H+ + NADH in the cytosol. 2-Naphthaldehyde: NAD+ Oxidoreductase, encoded by D030_RS08325 or WP_005460137.1 or D030_RS08040 or WP_005479551.1.
- H2O + Penicillin <=> H+ + Penicilloic acid in the cytosol. Penicillin hydrolase, encoded by D030_RS01650.
- H2O + Pentanamide <=> Valeric Acid + Ammonium in the cytosol. Pentanamide amidohydrolase, encoded by WP_005455306.1 or WP_005455349.1.
- H2O + Penicillin G => Benzylpenicilloic acid + H+ in the cytosol. Penicillin G Hydrolase, encoded by D030_RS01650.
- 2-Phenyl-1,3-propanediol monocarbamate + NAD+ <=> 3-Carbamoyl-2-phenylpropionaldehyde + H+ + NADH in the cytosol. 2-phenyl-1,3-propanediol monocarbamate:NAD+ oxidoreductase, encoded by WP_005454895.1 or WP_050601918.1 or WP_031842457.1 or D030_RS07020 or WP_005461954.1 or WP_005460396.1 or WP_005459658.1 or D030_RS08340 or D030_RS02075.
- NAD+ + trans-3-Chloro-2-propene-1-ol <=> H+ + NADH + trans-3-Chloroallyl aldehyde in the cytosol. trans-3-Chloro-2-propene-1-ol:NAD+ oxidoreductase, encoded by D030_RS02075 or WP_031842457.1 or D030_RS07020 or WP_005460396.1 or WP_005461954.1 or WP_005459658.1 or D030_RS08340 or WP_005454895.1 or WP_050601918.1.
- 6-Thioinosine 5-monophosphate + H2O + NAD+ <=> 6-Thioxanthine 5-monophosphate + H+ + NADH in the cytosol. 6-thioinosine 5-monophosphate:NAD+ oxidoreductase, encoded by WP_005460229.1.
- ATP + Viomycin <=> ADP + H+ + O-Phosphoviomycin in the cytosol. ATP:viomycin O-phosphotransferase, encoded by WP_005463357.1 or D030_RS21490 or WP_005459671.1 or D030_RS17220 or WP_005463392.1.